Organism: Escherichia coli DH1
Category: Metabolite Pathway / Metabolic
Propagated by homology from PW000887

Summary:
The synthesis of amino sugars and nucleotide sugars starts with the phosphorylation of N-Acetylmuramic acid (MurNac) through its transport from the periplasmic space to the cytoplasm. Once in the cytoplasm, MurNac and water undergo a reversible reaction through a N-acetylmuramic acid 6-phosphate etherase, producing a D-lactic acid and N-Acetyl-D-Glucosamine 6-phosphate. This latter compound can also be introduced into the cytoplasm through a phosphorylating PTS permase in the inner membrane that allows for the transport of N-Acetyl-D-glucosamine from the periplasmic space. N-Acetyl-D-Glucosamine 6-phosphate can also be obtained from chitin dependent reactions. Chitin is hydrated through a bifunctional chitinase to produce chitobiose. This in turn gets hydrated by a beta-hexosaminidase to produce N-acetyl-D-glucosamine. The latter undergoes an atp dependent phosphorylation leading to the production of N-Acetyl-D-Glucosamine 6-phosphate. N-Acetyl-D-Glucosamine 6-phosphate is then be deacetylated in order to produce Glucosamine 6-phosphate through a N-acetylglucosamine-6-phosphate deacetylase. This compound can either be isomerized or deaminated into Beta-D-fructofuranose 6-phosphate through a glucosamine-fructose-6-phosphate aminotransferase and a glucosamine-6-phosphate deaminase respectively. Glucosamine 6-phosphate undergoes a reversible reaction to glucosamine 1 phosphate through a phosphoglucosamine mutase. This compound is then acetylated through a bifunctional protein glmU to produce a N-Acetyl glucosamine 1-phosphate. N-Acetyl glucosamine 1-phosphate enters the nucleotide sugar synthesis by reacting with UTP and hydrogen ion through a bifunctional protein glmU releasing pyrophosphate and a Uridine diphosphate-N-acetylglucosamine.This compound can either be isomerized into a UDP-N-acetyl-D-mannosamine or undergo a reaction with phosphoenolpyruvic acid through UDP-N-acetylglucosamine 1-carboxyvinyltransferase releasing a phosphate and a UDP-N-Acetyl-alpha-D-glucosamine-enolpyruvate. UDP-N-acetyl-D-mannosamine undergoes a NAD dependent dehydrogenation through a UDP-N-acetyl-D-mannosamine dehydrogenase, releasing NADH, a hydrogen ion and a UDP-N-Acetyl-alpha-D-mannosaminuronate, This compound is then used in the production of enterobacterial common antigens. UDP-N-Acetyl-alpha-D-glucosamine-enolpyruvate is reduced through a NADPH dependent UDP-N-acetylenolpyruvoylglucosamine reductase, releasing a NADP and a UDP-N-acetyl-alpha-D-muramate. This compound is involved in the D-glutamine and D-glutamate metabolism.

References:
PMID 1530890, PMID 14702039

Pathway: Amino Sugar and Nucleotide Sugar Metabolism II (SMP0427409, PW466949)